One subsystem of Genome-scale model of Yarrowia lipolytica W29 (yhong075-sketch/iyali26_gem), a genome-scale metabolic model of Yarrowia lipolytica: 32 reactions and 36 genes.

1. amidase, EC 3.5.1.4, 6.3.5.7
   H2O + 4-guanidinobutanamide → ammonium + 4-guanidinobutanoic acid  (cytoplasm)
   Genes: (COBRAProtein165 and YALI1_E41276g and YALI1_F21875g) or COBRAProtein168
   Rhea 64820, 64821; KEGG R02540; MetaNetX MNXR152978

2. Aminobutyraldehyde dehydrogenase, EC 1.2.1.3, 1.2.1.-, 1.2.1.19
   H2O + NAD + 4-aminobutanal → NADH + gamma-aminobutyrate  (mitochondria)
   Genes: YALI1_C04093g or YALI1_D10197g or COBRAProtein147 or YALI1_F06858g
   Rhea 19105, 19106; KEGG R02549; MetaNetX MNXR95191

3. L-4-hydroxyglutamate semialdehyde dehydrogenase, EC 1.5.1.12, 1.2.1.88
   H2O + NAD + L-4-hydroxyglutamic semialdehyde ⇌ NADH + erythro-4-hydroxy-L-glutamic acid  (mitochondria)
   Genes: YALI1_B12993g

4. L-erythro-4-hydroxyglutamate:2-oxoglutarate aminotransferase, EC 2.6.1.23, 2.6.1.1
   2-oxoglutarate + erythro-4-hydroxy-L-glutamic acid → L-glutamate + 4-hydroxy-2-oxoglutarate + 2 H+_p+1  (mitochondria)
   Genes: YALI1_B03198g or YALI1_F36966g
   Rhea 31235, 31236; KEGG R05052; MetaNetX MNXR148083

5. acteylornithine transaminase, EC 2.6.1.11
   L-glutamate + 2-acetamido-5-oxopentanoate + H+_p+1 → 2-oxoglutarate + N(2)-acetyl-L-ornithine  (mitochondria)
   Genes: COBRAProtein98
   Rhea 18049, 18050; KEGG R02283; MetaNetX MNXR95388

6. ornithine transacetylase, EC 2.3.1.35, 2.3.1.1
   L-glutamate + N(2)-acetyl-L-ornithine → N-acetyl-L-glutamate + ornithine  (mitochondria)
   Genes: COBRAProtein499
   Rhea 15349, 15350; KEGG R02282; MetaNetX MNXR102221

7. acetylglutamate kinase, EC 2.7.2.8
   ATP + N-acetyl-L-glutamate → ADP + N-acetyl-L-gamma-glutamyl phosphate  (mitochondria)
   Genes: YALI1_B22853g
   MetaNetX MNXR137165

8. N-acetyl-g-glutamyl-phosphate reductase, EC 1.2.1.38
   H+_p+1 + NADPH + N-acetyl-L-gamma-glutamyl phosphate → phosphate + NADP(+)_C21H28N7O17P3 + 2-acetamido-5-oxopentanoate  (mitochondria)
   Genes: YALI1_B22853g
   Rhea 21588, 21589; KEGG R03443; MetaNetX MNXR95530

9. L-1-pyrroline-3-hydroxy-5-carboxylate dehydrogenase, EC 1.2.1.88
   2 H2O + NAD + 1-pyrroline-3-hydroxy-5-carboxylic acid + H+_p+1 → NADH + erythro-4-hydroxy-L-glutamic acid  (mitochondria)
   Genes: YALI1_B12993g
   Rhea 31155, 31156; KEGG R04444; MetaNetX MNXR145234

10. N-acteylglutamate synthase, EC 2.3.1.1, 2.3.1.35
   L-glutamate + acetyl-CoA → CoA + N-acetyl-L-glutamate  (mitochondria)
   Genes: COBRAProtein498 or COBRAProtein499
   Rhea 24292, 24293; KEGG R00259; MetaNetX MNXR190531

11. L-erythro-4-hydroxyglutamate:2-oxoglutarate aminotransferase, EC 2.6.1.23, 2.6.1.1
   2-oxoglutarate + erythro-4-hydroxy-L-glutamic acid → L-glutamate + 4-hydroxy-2-oxoglutarate + 2 H+_p+1  (cytoplasm)
   Genes: YALI1_B03198g or YALI1_F36966g
   Rhea 31235, 31236; KEGG R05052; MetaNetX MNXR148083

12. allophanate hydrolase, EC 3.5.1.54
   3 H+_p+1 + H2O + urea-1-carboxylic acid → 2 ammonium + 2 CO2  (cytoplasm)
   Genes: YALI1_B19217g or COBRAProtein153 or YALI1_E41754g
   Rhea 19029, 19030; KEGG R00005; MetaNetX MNXR95786

13. arginine-specific carbamoyl-phosphate synthase (glutamine-hydrolysing), EC 6.3.5.5, 3.5.1.2, 6.3.4.16
   H2O + L-glutamine + 2 ATP + bicarbonate + H+_p+1 → phosphate + L-glutamate + 2 ADP + carbamoyl phosphate  (cytoplasm)
   Genes: YALI1_C33005g and COBRAProtein182
   Rhea 18633, 18634; KEGG R00575; MetaNetX MNXR96485

14. ornithine carbamoyltransferase, EC 2.1.3.3
   ornithine + carbamoyl phosphate → H+_p+1 + phosphate + L-citrulline  (cytoplasm)
   Genes: YALI1_D18130g
   Rhea 19513, 19514; KEGG R01398; MetaNetX MNXR102137

15. glutamate-5-semialdehyde dehydrogenase, EC 1.2.1.41
   H+_p+1 + NADPH + L-gamma-glutamyl phosphate → phosphate + NADP(+)_C21H28N7O17P3 + L-glutamic 5-semialdehyde  (cytoplasm)
   Genes: COBRAProtein366
   Rhea 19541, 19542; KEGG R03313; MetaNetX MNXR99896

16. L-glutamate 5-semialdehyde dehydratase
   L-glutamic 5-semialdehyde ⇌ H+_p+1 + H2O + 1-pyrroline-5-carboxylate  (cytoplasm)
   Rhea 28234, 28235; KEGG R03314; MetaNetX MNXR153703

17. L-hydroxyproline reductase (NADP), EC 1.5.1.2
   2 H+_p+1 + NADPH + 1-pyrroline-3-hydroxy-5-carboxylic acid → NADP(+)_C21H28N7O17P3 + L-proline  (cytoplasm)
   Genes: YALI1_B18955g
   Rhea 14109, 14110; KEGG R01251; MetaNetX MNXR102302

18. ornithine decarboxylase, EC 4.1.1.17
   H+_p+1 + ornithine → CO2 + putrescine  (cytoplasm)
   Genes: YALI1_B15015g
   MetaNetX MNXR179125

19. pyrroline-5-carboxylate reductase, EC 1.5.1.2
   2 H+_p+1 + NADPH + 1-pyrroline-5-carboxylate → NADP(+)_C21H28N7O17P3 + L-proline  (cytoplasm)
   Genes: YALI1_B18955g
   Rhea 14109, 14110; KEGG R01251; MetaNetX MNXR102302

20. L-Glutamate 5-semialdehyde:NAD+ oxidoreductase, EC 1.5.1.12, 1.2.1.88
   H2O + NAD + L-glutamic 5-semialdehyde ⇌ L-glutamate + NADH  (cytoplasm)
   Genes: YALI1_B12993g
   Rhea 30235, 30236; KEGG R00245; MetaNetX MNXR103352

21. glutamate 5-kinase, EC 2.7.2.11
   L-glutamate + ATP → ADP + L-gamma-glutamyl phosphate + 2 H+_p+1  (cytoplasm)
   Genes: YALI1_A20176g
   Rhea 14877, 14878; KEGG R00239; MetaNetX MNXR100277

22. argininosuccinate synthase, EC 6.3.4.5
   ATP + L-aspartate + L-citrulline ⇌ AMP + diphosphate + (N(omega)-L-arginino)succinic acid  (cytoplasm)
   Genes: COBRAProtein175
   Rhea 10932, 10933; KEGG R01954; MetaNetX MNXR138060

23. argininosuccinate lyase, EC 4.3.2.1
   (N(omega)-L-arginino)succinic acid ⇌ fumarate + L-arginine  (cytoplasm)
   Genes: YALI1_D34865g
   Rhea 24020, 24021; KEGG R01086; MetaNetX MNXR138059

24. arginase, EC 3.5.3.1
   H2O + L-arginine → urea + ornithine  (cytoplasm)
   Genes: COBRAProtein173
   MetaNetX MNXR179137

25. urea carboxylase, EC 6.3.4.6
   ATP + bicarbonate + urea → phosphate + ADP + urea-1-carboxylic acid  (cytoplasm)
   Genes: YALI1_B19217g or COBRAProtein153 or YALI1_E41754g
   Rhea 20896, 20897; KEGG R00774; MetaNetX MNXR105149

26. ornithine transaminase, EC 2.6.1.13
   2-oxoglutarate + ornithine → L-glutamate + L-glutamic 5-semialdehyde  (cytoplasm)
   Genes: YALI1_C05908g
   Rhea 25160, 25161; KEGG R00667; MetaNetX MNXR102220

27. L-Citrulline:L-aspartate ligase (AMP-forming), EC 6.3.4.5
   ATP + L-aspartate + L-citrulline ⇌ AMP + diphosphate + (N(omega)-L-arginino)succinic acid  (cytoplasm)
   Genes: YALI1_D17462g
   Rhea 10932, 10933; KEGG R01954; MetaNetX MNXR138060

28. L-erythro-4-hydroxyglutamate:2-oxoglutarate aminotransferase, EC 2.6.1.23, 2.6.1.1
   2-oxoglutarate + erythro-4-hydroxy-L-glutamic acid → L-glutamate + 4-hydroxy-2-oxoglutarate + 2 H+_p+1  (peroxisome)
   Genes: YALI1_B03198g or YALI1_F36966g
   Rhea 31235, 31236; KEGG R05052; MetaNetX MNXR148083

29. proline oxidase (NAD), EC 1.5.99.8, 1.5.5.2
   FAD + L-proline → 1-pyrroline-5-carboxylate + FADH2 + H+_p+1  (mitochondria)
   Genes: YALI1_B12966g
   KEGG R10507; MetaNetX MNXR192607

30. spermine synthase, EC 2.5.1.16
   S-adenosylmethioninamine + spermidine → H+_p+1 + 5'-S-methyl-5'-thioadenosine + spermine  (cytoplasm)
   Genes: YALI1_E05701g or YALI1_E39295g
   MetaNetX MNXR162758

31. 4-aminobutanal:NAD+ 1-oxidoreductase; 4-aminobutyraldehyde:NAD+ oxidoreductase
   H2O + NAD + 4-Aminobutyraldehyde → NADH + 4-Aminobutanoate  (cytoplasm)
   Genes: YALI1_B02194g or YALI1_C04093g or COBRAProtein147 or YALI1_F31215g

32. Agmatine amidinohydrolase, EC 3.5.3.1, 3.5.3.11
   H2O + Agmatine → urea + putrescine + 2 H+_p+1  (cytoplasm)
   Genes: YALI1_E05074g
   Rhea 13929, 13930; KEGG R01157; MetaNetX MNXR95554

Subsystem: Arginine and proline metabolism